1316410.3 (emmamglass/PATHGENN): genome-scale metabolic model of Streptococcus sp. HSISS1
File 1316410.3.sbml in the GitHub repository emmamglass/PATHGENN.

The model has 967 reactions, 1022 metabolites and 674 genes. Metabolites by compartment: cytosol 974, extracellular 48.
The model file names no subsystems; reactions are grouped by the subsystem or pathway that their identifiers have in BiGG, VMH, KEGG or MetaCyc, so a group may be only a fragment of its pathway.

Subsystems (reactions, genes):
- Reactions with no subsystem: 99, 106
- Purine metabolism: 72, 72
- Pyrimidine metabolism: 64, 57
- Exchange and demand reactions: 49, 0
- Transport: 40, 0
- Fatty acid biosynthesis: 35, 13
- Glycolysis / Gluconeogenesis: 27, 47
- Cysteine and methionine metabolism: 26, 27
- Metabolism of xenobiotics by cytochrome P450: 21, 7
- Phenylalanine, tyrosine and tryptophan biosynthesis: 19, 32
- Arginine and proline metabolism: 18, 24
- Nicotinate and nicotinamide metabolism: 17, 21
- Alanine, aspartate and glutamate metabolism: 17, 20
- Valine, leucine and isoleucine biosynthesis: 17, 13
- Glycine, serine and threonine metabolism: 17, 22
- Starch and sucrose metabolism: 15, 24
- One carbon pool by folate: 14, 10
- Folate biosynthesis: 14, 10
- Pentose phosphate pathway: 13, 15
- Phenylalanine metabolism: 13, 18
- Galactose metabolism: 13, 12
- Lysine biosynthesis: 12, 13
- Amino sugar and nucleotide sugar metabolism: 12, 15
- Vitamin B6 metabolism: 12, 8
- Pantothenate and CoA biosynthesis: 12, 15
- Valine, leucine and isoleucine degradation: 11, 4
- Histidine metabolism: 10, 13
- Porphyrin and chlorophyll metabolism: 10, 16
- Terpenoid backbone biosynthesis: 10, 8
- Fructose and mannose metabolism: 10, 18
- Drug metabolism - other enzymes: 9, 12
- Glycerophospholipid metabolism: 8, 8
- Tryptophan metabolism: 8, 7
- Ubiquinone and other terpenoid-quinone biosynthesis: 8, 9
- Peptidoglycan biosynthesis: 7, 8
- Pyruvate metabolism: 7, 14
- Citrate cycle (TCA cycle): 7, 6
- Fatty acid elongation: 7, 1
- Streptomycin biosynthesis: 6, 9
- Selenocompound metabolism: 6, 23
- Fatty Acid Degradation: 6, 7
- Butanoate metabolism: 6, 4
- Glutathione metabolism: 6, 9
- Glucosinolate biosynthesis: 6, 1
- Limonene and pinene degradation: 5, 2
- Glycerolipid metabolism: 5, 7
- Aminobenzoate degradation: 5, 9
- Benzoate degradation: 5, 5
- Methane metabolism: 5, 5
- Nitrogen metabolism: 4, 6
- Riboflavin metabolism: 4, 14
- Propanoate metabolism: 4, 6
- Drug metabolism - cytochrome P450: 4, 6
- D-Alanine metabolism: 3, 4
- Glyoxylate and dicarboxylate metabolism: 3, 7
- Sphingolipid metabolism: 3, 3
- Xylene degradation: 3, 3
- Pentose and glucuronate interconversions: 3, 3
- D-Glutamine and D-glutamate metabolism: 3, 4
- Nitrotoluene degradation: 3, 1
- Thiamine metabolism: 3, 3
- Retinol metabolism: 3, 5
- Sulfur metabolism: 3, 4
- Inositol phosphate metabolism: 3, 2
- fatty acid beta-oxidation II (peroxisome): 3, 1
- Styrene degradation: 2, 6
- Cyanoamino acid metabolism: 2, 2
- Phenylpropanoid biosynthesis: 2, 3
- Naphthalene degradation: 2, 5
- Tyrosine metabolism: 2, 5
- Chlorocyclohexane and chlorobenzene degradation: 2, 3
- Carbon fixation in photosynthetic organisms: 2, 3
- Butirosin and neomycin biosynthesis: 2, 3
- Biotin metabolism: 2, 3
- molybdenum cofactor biosynthesis: 2, 4
- Aminoacyl-tRNA biosynthesis: 2, 3
- Taurine and hypotaurine metabolism: 2, 3
- Lipoic acid metabolism: 2, 1
- Arachidonic acid metabolism: 2, 1
- beta-Alanine metabolism: 2, 2
- Lipopolysaccharide biosynthesis: 2, 2
- archaetidylserine and archaetidylethanolamine biosynthesis: 2, 0
- capsaicin biosynthesis: 2, 0
- pyoverdine I biosynthesis: 2, 0
- pyruvate fermentation to acetate and lactate I: 1, 8
- Puromycin biosynthesis: 1, 1
- Biosynthesis of unsaturated fatty acids: 1, 2
- lactose degradation II: 1, 1
- Chloroalkane and chloroalkene degradation: 1, 5
- enterobacterial common antigen biosynthesis: 1, 1
- Biosynthesis of ansamycins: 1, 2
- cyanate degradation: 1, 3
- glycerol degradation V: 1, 4
- Glycosphingolipid biosynthesis - ganglio series: 1, 2
- trehalose degradation I (low osmolarity): 1, 1
- superpathway of cytosolic glycolysis (plants), pyruvate dehydrogenase and TCA cycle: 1, 2
- Polyketide sugar unit biosynthesis: 1, 1
- Steroid hormone biosynthesis: 1, 1
- N-Glycan biosynthesis: 1, 4
- Phosphonate and phosphinate metabolism: 1, 1
- Synthesis and degradation of ketone bodies: 1, 1
- superpathway of seleno-compound metabolism: 1, 1
- unsaturated, even numbered fatty acid beta-oxidation: 1, 1
- Caprolactam degradation: 1, 1
- indole-3-acetate degradation: 1, 0
- Monoterpenoid biosynthesis: 1, 0
- iron reduction and absorption: 1, 0
- superpathway of fatty acid biosynthesis initiation (E. coli): 1, 0
- L-lysine biosynthesis I: 1, 0
- nitrate reduction I (denitrification): 1, 0
- Bisphenol degradation: 1, 0
- poly(ribitol phosphate) wall teichoic acid biosynthesis I (B. subtilis): 1, 0
- L-methionine biosynthesis IV (archaea): 1, 0
- 4-aminophenol degradation: 1, 0
- assimilatory sulfate reduction II: 1, 0
- rubber biosynthesis: 1, 0
- nitrite-dependent anaerobic methane oxidation: 1, 0
- hydrogen production I: 1, 0
- 1,3-propanediol biosynthesis (engineered): 1, 0
- nitrogen fixation II (flavodoxin): 1, 0

Biomass reaction Biomass Reaction: 0.4 Protein biosynthesis + 0.15 RNA transcription + 0.05 DNA replication + 0.05 Lipid + 0.2 Cell Wall polymer + 0.2 Cofactor Pool + 20 H2O + 20 ATP => Biomass + 20 ADP + 20 Phosphate